GCA_000024945.1 (dienerlab/2026_strain_course): folate polyglutamylation
Organism: an organism or community that the file does not name
7 reactions and 3 genes.

1. 7,8-dihydropteroate:L-glutamate ligase (ADP-forming), EC 6.3.2.12
   ATP + L-Glutamate + Dihydropteroate => Phosphate + H+ + ADP + Dihydrofolate  (cytosol)
   Genes: CP001820_1_1252

2. Tetrahydrofolate:L-glutamate gamma-ligase (ADP-forming), EC 6.3.2.17
   ATP + L-Glutamate + Tetrahydrofolate => Phosphate + H+ + ADP + THF-L-glutamate  (cytosol)
   Genes: CP001820_1_1252

3. Formate:tetrahydrofolate ligase (ADP-forming), EC 6.3.4.3
   ATP + Formate + Tetrahydrofolate => Phosphate + ADP + 10-Formyltetrahydrofolate  (cytosol)
   Genes: CP001820_1_1290

4. 10-Formyltetrahydrofolate:L-glutamate ligase (ADP-forming), EC 6.3.2.12
   ATP + L-Glutamate + 10-Formyltetrahydrofolate => Phosphate + H+ + ADP + 10-Formyl-THF-L-glutamate  (cytosol)
   Genes: CP001820_1_1252

5. 10-Formyltetrahydrofolyl L-glutamate:L-glutamate gamma-ligase (ADP-forming), EC 6.3.2.17
   ATP + L-Glutamate + 10-Formyl-THF-L-glutamate => Phosphate + H+ + ADP + 10-Formyl-THF-polyglutamate  (cytosol)
   Genes: CP001820_1_1252

6. 5,10-Methylenetetrahydrofolate:glycine hydroxymethyltransferase, EC 2.1.2.1
   H2O + Glycine + 5-10-Methylenetetrahydrofolate <=> L-Serine + Tetrahydrofolate  (cytosol)
   Genes: CP001820_1_1094

7. 5,10-methylenetetrahydromethanopterin:glycine hydroxymethyltransferase, EC 2.1.2.1
   L-Serine + H4MPT => H2O + Glycine + 5,10-Methylenetetrahydromethanopterin  (cytosol)
   Genes: CP001820_1_1094 Closed in the default model.